De Novo Triacylglycerol Biosynthesis TG(18:0/18:1(9Z)/18:1(9Z)) (SMP0089862, PW090882)

Organism: Rattus norvegicus
Category: Metabolic

Summary
A triglyceride (TG, triacylglycerol, TAG, or triacylglyceride) is an ester derived from glycerol and three fatty acids. Triglycerides are the main constituents of body fat in humans and other animals, as well as vegetable fat. They are also present in the blood to enable the bidirectional transference of adipose fat and blood glucose from the liver, and are a major component of human skin oils (Wikipedia). De novo biosynthesis of triglycerides is also known as the phosphatidic acid pathway, and it is mainly associated with the liver and adipose tissue. All membrane-localized enzymes are coloured dark green in the image. First, dihydroxyacetone phosphate (or glycerone phosphate) from glycolysis is used by the cytosolic enzyme glycerol-3-phosphate dehydrogenase [NAD(+)] to synthesize sn-glycerol 3-phosphate. Second, the mitochondrial outer membrane enzyme glycerol-3-phosphate acyltransferase esterifies an acyl-group to the sn-1 position of sn-glycerol 3-phosphate to form 1-acyl-sn-glycerol 3-phosphate (lysophosphatidic acid or LPA). The next three steps are localized to the endoplasmic reticulum membrane. The enzyme 1-acyl-sn-glycerol-3-phosphate acyltransferase converts LPA into phosphatidic acid (1,2-diacyl-sn-glycerol 3-phosphate) by esterifying an acyl-group to the sn-2 position of the glycerol backbone. Next, magnesium-dependent phosphatidate phosphatase catalyzes the conversion of phosphatidic acid into diacylglycerol. Last, the enzyme diacylglycerol O-acyltransferase synthesizes triacylglycerol from diacylglycerol and a fatty acyl-CoA.

Steps
1. NADH + Dihydroxyacetone phosphate + Hydrogen Ion => NAD + Glycerol 3-phosphate; catalysed by Glycerol-3-phosphate dehydrogenase [NAD(+)], cytoplasmic (Gpd1l)
2. Stearoyl-CoA + Glycerol 3-phosphate => Coenzyme A + LPA(18:0/0:0); catalysed by Glycerol-3-phosphate acyltransferase 2, mitochondrial (Gpat2)
3. Transport: LPA(18:0/0:0) [Mitochondrial Outer Membrane] => LPA(18:0/0:0) [Endoplasmic Reticulum Membrane]
4. LPA(18:0/0:0) + Oleoyl-CoA => Coenzyme A + PA(18:0/18:1(9Z)); catalysed by 1-acylglycerol-3-phosphate O-acyltransferase 1
5. Water + PA(18:0/18:1(9Z)) => DG(18:0/18:1(9Z)/0:0) + Phosphate; catalysed by Lipin 2
6. DG(18:0/18:1(9Z)/0:0) + Oleoyl-CoA => TG(18:0/18:1(9Z)/18:1(9Z))[iso3] + Coenzyme A; catalysed by Diacylglycerol O-acyltransferase (Dgat1)

Linked pathways
Glycolysis via Dihydroxyacetone phosphate

Proteins
Glycerol-3-phosphate dehydrogenase [NAD(+)] (Gpd1l, D3ZAP9); Glycerol-3-phosphate acyltransferase 2, mitochondrial (Gpat2, D3ZI76); 1-acylglycerol-3-phosphate O-acyltransferase 1; Lipin 2; Diacylglycerol O-acyltransferase 1 (Dgat1, Q9ERM3)

Metabolites
Coenzyme A; DG(18:0/18:1(9Z)/0:0); Dihydroxyacetone phosphate; Glycerol 3-phosphate; Hydrogen Ion; LPA(18:0/0:0); NAD; NADH; Oleoyl-CoA; PA(18:0/18:1(9Z)); Phosphate; Stearoyl-CoA; TG(18:0/18:1(9Z)/18:1(9Z))[iso3]; Water